Glycerophospholipid metabolism in Saprospira grandis str. Lewin
Subsystem of KBase model GCF_000250635.1, a genome-scale metabolic model of Saprospira grandis str. Lewin. It holds 91 reactions and 10 genes.
The model file names no subsystems; reactions are grouped by the subsystem or pathway that their identifiers have in BiGG, VMH, KEGG or MetaCyc, so a group may be only a fragment of its pathway.

reaction | equation | compartment | EC | gene rule | PMID
rxn08807_c0: Lysophospholipase L1 (2-acylglycerophosphoethanolamine, n-C16:1) (periplasm) | H2O + 1-Acyl-sn-glycero-3-phosphoethanolamine hexadec-9-enoyl <=> H+ + Glycerophosphoethanolamine + hexadecenoate | cytosol | 3.1.1.5 | SGRA_RS11010 | -
rxn08838_c0: Lysophospholipase L2 (2-acylglycerophosphoethanolamine, n-C12:0) | H2O + 2-Acyl-sn-glycero-3-phosphoethanolamine dodecanoyl <=> H+ + Glycerophosphoethanolamine + ddca | cytosol | 3.1.1.5 | SGRA_RS11010 | -
rxn08809_c0: Lysophospholipase L1 (2-acylglycerophosphoethanolamine, n-C18:1) (periplasm) | H2O + L-2-Lysophosphatidylethanolamine <=> H+ + Glycerophosphoethanolamine + octadecenoate | cytosol | 3.1.1.5 | SGRA_RS11010 | -
rxn08841_c0: Lysophospholipase L2 (2-acylglycerophosphoethanolamine, n-C16:0) | H2O + 2-Acyl-sn-glycero-3-phosphoethanolamine (n-C16:0) <=> H+ + Palmitate + Glycerophosphoethanolamine | cytosol | 3.1.1.5 | SGRA_RS11010 | -
rxn08799_c0: Lysophospholipase L1 (2-acylglycerophosphotidate, n-C16:0) (periplasm) | H2O + 1-hexadecanoyl-sn-glycerol 3-phosphate <=> 2 H+ + Glycerol-3-phosphate + Palmitate | cytosol | 3.1.1.5 | SGRA_RS11010 | -
rxn08817_c0: Lysophospholipase L2 (2-acylglycerophosphotidate, n-C12:0) | H2O + 2-dodecanoyl-sn-glycerol 3-phosphate <=> 2 H+ + Glycerol-3-phosphate + ddca | cytosol | 3.1.1.5 | SGRA_RS11010 | -
rxn08796_c0: Lysophospholipase L1 (2-acylglycerophosphotidate, n-C12:0) (periplasm) | H2O + 1-dodecanoyl-sn-glycerol 3-phosphate <=> H+ + Glycerol-3-phosphate + ddca | cytosol | 3.1.1.5 | SGRA_RS11010 | -
rxn08823_c0: Lysophospholipase L2 (2-acylglycerophosphotidate, n-C18:1) | H2O + 2-octadec-11-enoyl-sn-glycerol 3-phosphate <=> 2 H+ + Glycerol-3-phosphate + octadecenoate | cytosol | 3.1.1.5 | SGRA_RS11010 | -
rxn08669_c0: Glycerophosphodiester phosphodiesterase (Glycerophosphoglycerol) | H2O + Glycerophosphoglycerol <=> H+ + Glycerol-3-phosphate + Glycerol | cytosol | 3.1.4.46 | SGRA_RS06365 | -
rxn08802_c0: Lysophospholipase L1 (2-acylglycerophosphotidate, n-C18:1) (periplasm) | H2O + 1-octadec-11-enoyl-sn-glycerol 3-phosphate <=> 2 H+ + Glycerol-3-phosphate + octadecenoate | cytosol | 3.1.1.5 | SGRA_RS11010 | -
rxn00612_c0: sn-Glycerol-3-phosphate:NADP+ 2-oxidoreductase | NADP + Glycerol-3-phosphate <=> NADPH + H+ + Glycerone-phosphate | cytosol | 1.1.1.94 | SGRA_RS16380 | -
rxn00611_c0: sn-Glycerol-3-phosphate:NAD+ 2-oxidoreductase | NAD + Glycerol-3-phosphate <=> NADH + H+ + Glycerone-phosphate | cytosol | 1.1.1.8, 1.1.1.94 | SGRA_RS16380 | -
rxn00616_c0: sn-Glycerol-3-phosphate:(acceptor) 2-oxidoreductase | FAD + H+ + Glycerol-3-phosphate <=> Glycerone-phosphate + FADH2 | cytosol | 1.1.5.3, 1.1.99.5 | SGRA_RS18705 | -
rxn08551_c0: glycerol-3-phosphate acyltransferase (C18:0) | H+ + Glycerol-3-phosphate + Octadecanoyl-ACP => ACP + 1-octadecanoyl-sn-glycerol 3-phosphate | cytosol | 2.3.1.15 | SGRA_RS01505 | -
rxn08801_c0: Lysophospholipase L1 (2-acylglycerophosphotidate, n-C18:0) (periplasm) | H2O + 1-octadecanoyl-sn-glycerol 3-phosphate <=> H+ + Glycerol-3-phosphate + ocdca | cytosol | 3.1.1.5 | SGRA_RS11010 | -
rxn08822_c0: Lysophospholipase L2 (2-acylglycerophosphotidate, n-C18:0) | H2O + 2-octadecanoyl-sn-glycerol 3-phosphate <=> 2 H+ + Glycerol-3-phosphate + ocdca | cytosol | 3.1.1.5 | SGRA_RS11010 | -
rxn08821_c0: Lysophospholipase L2 (2-acylglycerophosphotidate, n-C16:1) | H2O + 2-hexadec-9-enoyl-sn-glycerol 3-phosphate <=> 2 H+ + Glycerol-3-phosphate + hexadecenoate | cytosol | 3.1.1.5 | SGRA_RS11010 | -
rxn08546_c0: glycerol-3-phosphate acyltransferase (C12:0) | Glycerol-3-phosphate + Dodecanoyl-ACP => ACP + 1-dodecanoyl-sn-glycerol 3-phosphate | cytosol | 2.3.1.15 | SGRA_RS01505 | -
rxn08083_c0: 1-tetradecanoyl-sn-glycerol 3-phosphate O-acyltransferase (n-C12:0) | H+ + Dodecanoyl-ACP + 1-dodecanoyl-sn-glycerol 3-phosphate => ACP + 1,2-didodecanoyl-sn-glycerol 3-phosphate | cytosol | 2.3.1.51 | SGRA_RS02630 | -
rxn08306_c0: CDP-diacylglycerol synthetase (n-C12:0) | CTP + 1,2-didodecanoyl-sn-glycerol 3-phosphate <=> PPi + H+ + CDP-1,2-didodecanoylglycerol | cytosol | 2.7.7.41 | SGRA_RS09155 | -
rxn09205_c0: Phosphatidylserine syntase (n-C12:0) | L-Serine + CDP-1,2-didodecanoylglycerol => CMP + 2 H+ + phosphatidylserine didodecanoyl | cytosol | 2.7.8.8 | SGRA_RS10570 | -
rxn09197_c0: Phosphatidylserine decarboxylase (n-C12:0) | 2 H+ + phosphatidylserine didodecanoyl <=> CO2 + phosphatidylethanolamine didodecanoyl | cytosol | 4.1.1.65 | SGRA_RS14470 | -
rxn08294_c0: diacylglycerol kinase (n-C12:0) | ATP + 1,2-Diacyl-sn-glycerol didodecanoyl <=> ADP + 1,2-didodecanoyl-sn-glycerol 3-phosphate | cytosol | 2.7.1.107 | SGRA_RS08130 | -
rxn08820_c0: Lysophospholipase L2 (2-acylglycerophosphotidate, n-C16:0) | H2O + 2-hexadecanoyl-sn-glycerol 3-phosphate <=> 2 H+ + Glycerol-3-phosphate + Palmitate | cytosol | 3.1.1.5 | SGRA_RS11010 | -
rxn08547_c0: glycerol-3-phosphate acyltransferase (C14:0) | Glycerol-3-phosphate + Myristoyl-ACP => ACP + 1-tetradecanoyl-sn-glycerol 3-phosphate | cytosol | 2.3.1.15 | SGRA_RS01505 | -
rxn08084_c0: 1-tetradecanoyl-sn-glycerol 3-phosphate O-acyltransferase (n-C14:0) | H+ + Myristoyl-ACP + 1-tetradecanoyl-sn-glycerol 3-phosphate => ACP + 1,2-ditetradecanoyl-sn-glycerol 3-phosphate | cytosol | 2.3.1.51 | SGRA_RS02630 | -
rxn08307_c0: CDP-diacylglycerol synthetase (n-C14:0) | CTP + 1,2-ditetradecanoyl-sn-glycerol 3-phosphate <=> PPi + H+ + CDP-1,2-ditetradecanoylglycerol | cytosol | 2.7.7.41 | SGRA_RS09155 | -
rxn09206_c0: Phosphatidylserine syntase (n-C14:0) | L-Serine + CDP-1,2-ditetradecanoylglycerol => CMP + 2 H+ + phosphatidylserine ditetradecanoyl | cytosol | 2.7.8.8 | SGRA_RS10570 | -
rxn09198_c0: Phosphatidylserine decarboxylase (n-C14:0) | 2 H+ + phosphatidylserine ditetradecanoyl <=> CO2 + phosphatidylethanolamine ditetradecanoyl | cytosol | 4.1.1.65 | SGRA_RS14470 | -
rxn08295_c0: diacylglycerol kinase (n-C14:0) | ATP + 1,2-Diacyl-sn-glycerol ditetradecanoyl <=> ADP + 1,2-ditetradecanoyl-sn-glycerol 3-phosphate | cytosol | 2.7.1.107 | SGRA_RS08130 | -
rxn08797_c0: Lysophospholipase L1 (2-acylglycerophosphotidate, n-C14:0) (periplasm) | H2O + 1-tetradecanoyl-sn-glycerol 3-phosphate <=> H+ + Glycerol-3-phosphate + Myristic acid | cytosol | 3.1.1.5 | SGRA_RS11010 | -
rxn08552_c0: glycerol-3-phosphate acyltransferase (C18:1) | 2 H+ + Glycerol-3-phosphate + Octadecenoyl-ACP => ACP + 1-octadec-11-enoyl-sn-glycerol 3-phosphate | cytosol | 2.3.1.15 | SGRA_RS01505 | -
rxn08089_c0: 1-octadec-7-enoyl-sn-glycerol 3-phosphate O-acyltransferase (n-C18:1) | H+ + Octadecenoyl-ACP + 1-octadec-11-enoyl-sn-glycerol 3-phosphate => ACP + 1,2-dioctadec-11-enoyl-sn-glycerol 3-phosphate | cytosol | 2.3.1.51 | SGRA_RS02630 | -
rxn08300_c0: diacylglycerol kinase (n-C18:1) | ATP + 1,2-Diacyl-sn-glycerol dioctadec-11-enoyl <=> ADP + 1,2-dioctadec-11-enoyl-sn-glycerol 3-phosphate | cytosol | 2.7.1.107 | SGRA_RS08130 | -
rxn08312_c0: CDP-diacylglycerol synthetase (n-C18:1) | CTP + 1,2-dioctadec-11-enoyl-sn-glycerol 3-phosphate <=> PPi + H+ + CDP-1,2-dioctadec-11-enoylglycerol | cytosol | 2.7.7.41 | SGRA_RS09155 | -
rxn09211_c0: Phosphatidylserine syntase (n-C18:1) | L-Serine + CDP-1,2-dioctadec-11-enoylglycerol => CMP + 2 H+ + phosphatidylserine dioctadec-11-enoyl | cytosol | 2.7.8.8 | SGRA_RS10570 | -
rxn09203_c0: Phosphatidylserine decarboxylase (n-C18:1) | 2 H+ + phosphatidylserine dioctadec-11-enoyl <=> CO2 + phosphatidylethanolamine dioctadec-11-enoyl | cytosol | 4.1.1.65 | SGRA_RS14470 | -
rxn08818_c0: Lysophospholipase L2 (2-acylglycerophosphotidate, n-C14:0) | H2O + 2-tetradecanoyl-sn-glycerol 3-phosphate <=> 2 H+ + Glycerol-3-phosphate + Myristic acid | cytosol | 3.1.1.5 | SGRA_RS11010 | -
rxn08548_c0: glycerol-3-phosphate acyltransferase (C14:1) | 2 H+ + Glycerol-3-phosphate + Tetradecenoyl-ACP => ACP + 1-tetradec-7-enoyl-sn-glycerol 3-phosphate | cytosol | 2.3.1.15 | SGRA_RS01505 | -
rxn08798_c0: Lysophospholipase L1 (2-acylglycerophosphotidate, n-C14:1) (periplasm) | H2O + 1-tetradec-7-enoyl-sn-glycerol 3-phosphate => 2 H+ + Glycerol-3-phosphate + tetradecenoate | cytosol | 3.1.1.5 | SGRA_RS11010 | -
rxn08550_c0: glycerol-3-phosphate acyltransferase (C16:1) | 2 H+ + Glycerol-3-phosphate + Hexadecenoyl-ACP => ACP + 1-hexadec-9-enoyl-sn-glycerol 3-phosphate | cytosol | 2.3.1.15 | SGRA_RS01505 | -
rxn08087_c0: 1-hexadec-7-enoyl-sn-glycerol 3-phosphate O-acyltransferase (n-C16:1) | H+ + Hexadecenoyl-ACP + 1-hexadec-9-enoyl-sn-glycerol 3-phosphate => ACP + 1,2-dihexadec-9-enoyl-sn-glycerol 3-phosphate | cytosol | 2.3.1.51 | SGRA_RS02630 | -
rxn08310_c0: CDP-diacylglycerol synthetase (n-C16:1) | CTP + 1,2-dihexadec-9-enoyl-sn-glycerol 3-phosphate <=> PPi + H+ + CDP-1,2-dihexadec-9-enoylglycerol | cytosol | 2.7.7.41 | SGRA_RS09155 | -
rxn09209_c0: Phosphatidylserine syntase (n-C16:1) | L-Serine + CDP-1,2-dihexadec-9-enoylglycerol => CMP + 2 H+ + phosphatidylserine dihexadec-9-enoyl | cytosol | 2.7.8.8 | SGRA_RS10570 | -
rxn09201_c0: Phosphatidylserine decarboxylase (n-C16:1) | 2 H+ + phosphatidylserine dihexadec-9-enoyl <=> CO2 + phosphatidylethanolamine dihexadec-9enoyl | cytosol | 4.1.1.65 | SGRA_RS14470 | -
rxn08298_c0: diacylglycerol kinase (n-C16:1) | ATP + 1,2-Diacyl-sn-glycerol dihexadec-9-enoyl <=> ADP + 1,2-dihexadec-9-enoyl-sn-glycerol 3-phosphate | cytosol | 2.7.1.107 | SGRA_RS08130 | -
rxn08800_c0: Lysophospholipase L1 (2-acylglycerophosphotidate, n-C16:1) (periplasm) | H2O + 1-hexadec-9-enoyl-sn-glycerol 3-phosphate <=> 2 H+ + Glycerol-3-phosphate + hexadecenoate | cytosol | 3.1.1.5 | SGRA_RS11010 | -
rxn08549_c0: glycerol-3-phosphate acyltransferase (C16:0) | 2 H+ + Glycerol-3-phosphate + Palmitoyl-ACP => ACP + 1-hexadecanoyl-sn-glycerol 3-phosphate | cytosol | 2.3.1.15 | SGRA_RS01505 | -
rxn08086_c0: 1-hexadecanoyl-sn-glycerol 3-phosphate O-acyltransferase (n-C16:0) | H+ + Palmitoyl-ACP + 1-hexadecanoyl-sn-glycerol 3-phosphate => ACP + 1,2-dihexadecanoyl-sn-glycerol 3-phosphate | cytosol | 2.3.1.51 | SGRA_RS02630 | -
rxn08297_c0: diacylglycerol kinase (n-C16:0) | ATP + 1,2-Diacyl-sn-glycerol dihexadecanoyl <=> ADP + 1,2-dihexadecanoyl-sn-glycerol 3-phosphate | cytosol | 2.7.1.107 | SGRA_RS08130 | -
rxn08309_c0: CDP-diacylglycerol synthetase (n-C16:0) | CTP + 1,2-dihexadecanoyl-sn-glycerol 3-phosphate <=> PPi + H+ + CDP-1,2-dihexadecanoylglycerol | cytosol | 2.7.7.41 | SGRA_RS09155 | -
rxn09208_c0: Phosphatidylserine syntase (n-C16:0) | L-Serine + CDP-1,2-dihexadecanoylglycerol => CMP + 2 H+ + phosphatidylserine dihexadecanoyl | cytosol | 2.7.8.8 | SGRA_RS10570 | -
rxn09200_c0: Phosphatidylserine decarboxylase (n-C16:0) | 2 H+ + phosphatidylserine dihexadecanoyl <=> CO2 + phosphatidylethanolamine dihexadecanoyl | cytosol | 4.1.1.65 | SGRA_RS14470 | -
rxn08814_c0: Lysophospholipase L1 (2-acylglycerophosphoglycerol, n-C16:1) (periplasm) | H2O + 1-Acyl-sn-glycero-3-phosphoglycerol hexadec-9-enoyl <=> H+ + Glycerophosphoglycerol + hexadecenoate | cytosol | 3.1.1.5 | SGRA_RS11010 | -
rxn08845_c0: Lysophospholipase L2 (2-acylglycerophosphoglycerol, n-C12:0) | H2O + 2-Acyl-sn-glycero-3-phosphoglycerol dodecanoyl <=> H+ + ddca + Glycerophosphoglycerol | cytosol | 3.1.1.5 | SGRA_RS11010 | -
rxn08803_c0: Lysophospholipase L1 (2-acylglycerophosphoethanolamine, n-C12:0) (periplasm) | H2O + 1-Acyl-sn-glycero-3-phosphoethanolamine dodecanoyl <=> H+ + Glycerophosphoethanolamine + ddca | cytosol | 3.1.1.5 | SGRA_RS11010 | -
rxn08844_c0: Lysophospholipase L2 (2-acylglycerophosphoethanolamine, n-C18:1) | H2O + 2-Acyl-sn-glycero-3-phosphoethanolamine octadec-11-enoyl <=> H+ + Glycerophosphoethanolamine + octadecenoate | cytosol | 3.1.1.5 | SGRA_RS11010 | -
rxn08839_c0: Lysophospholipase L2 (2-acylglycerophosphoethanolamine, n-C14:0) | H2O + 2-Acyl-sn-glycero-3-phosphoethanolamine tetradecanoyl <=> H+ + Glycerophosphoethanolamine + Myristic acid | cytosol | 3.1.1.5 | SGRA_RS11010 | -
rxn08843_c0: Lysophospholipase L2 (2-acylglycerophosphoethanolamine, n-C18:0) | H2O + 2-Acyl-sn-glycero-3-phosphoethanolamine (n-C18:0) <=> H+ + Glycerophosphoethanolamine + ocdca | cytosol | 3.1.1.5 | SGRA_RS11010 | -
rxn08804_c0: Lysophospholipase L1 (2-acylglycerophosphoethanolamine, n-C14:0) (periplasm) | H2O + 1-Acyl-sn-glycero-3-phosphoethanolamine tetradecanoyl <=> H+ + Glycerophosphoethanolamine + Myristic acid | cytosol | 3.1.1.5 | SGRA_RS11010 | -
rxn01073_c0: sn-Glycero-3-phosphoethanolamine glycerophosphohydrolase | H2O + Glycerophosphoethanolamine => H+ + Glycerol-3-phosphate + Aminoethanol | cytosol | 3.1.4.2, 3.1.4.46 | SGRA_RS06365 | -
rxn08806_c0: Lysophospholipase L1 (2-acylglycerophosphoethanolamine, n-C16:0) (periplasm) | H2O + 1-Acyl-sn-glycero-3-phosphoethanolamine hexadecanoyl <=> H+ + Palmitate + Glycerophosphoethanolamine | cytosol | 3.1.1.5 | SGRA_RS11010 | -
rxn08813_c0: Lysophospholipase L1 (2-acylglycerophosphoglycerol, n-C16:0) (periplasm) | H2O + 1-Acyl-sn-glycero-3-phosphoglycerol hexadecanoyl <=> H+ + Palmitate + Glycerophosphoglycerol | cytosol | 3.1.1.5 | SGRA_RS11010 | -
rxn08848_c0: Lysophospholipase L2 (2-acylglycerophosphoglycerol, n-C16:0) | H2O + 2-Acyl-sn-glycero-3-phosphoglycerol hexadecanoyl <=> H+ + Palmitate + Glycerophosphoglycerol | cytosol | 3.1.1.5 | SGRA_RS11010 | -
rxn08815_c0: Lysophospholipase L1 (2-acylglycerophosphoglycerol, n-C18:0) (periplasm) | H2O + 1-Acyl-sn-glycero-3-phosphoglycerol octadecanoyl <=> H+ + ocdca + Glycerophosphoglycerol | cytosol | 3.1.1.5 | SGRA_RS11010 | -
rxn08850_c0: Lysophospholipase L2 (2-acylglycerophosphoglycerol, n-C18:0) | H2O + 2-Acyl-sn-glycero-3-phosphoglycerol octadecanoyl <=> H+ + ocdca + Glycerophosphoglycerol | cytosol | 3.1.1.5 | SGRA_RS11010 | -
rxn09142_c0: Phospholipase A1 (phosphatidylglycerol, n-C18:0) (periplasm) | H+ + ocdca + 2-Acyl-sn-glycero-3-phosphoglycerol octadecanoyl => H2O + Phosphatidylglycerol dioctadecanoyl | cytosol | 3.1.1.32 | - | -
rxn08812_c0: Lysophospholipase L1 (2-acylglycerophosphoglycerol, n-C14:1) (periplasm) | H2O + 1-Acyl-sn-glycero-3-phosphoglycerol tetradec-7-enoyl <=> H+ + Glycerophosphoglycerol + tetradecenoate | cytosol | 3.1.1.5 | SGRA_RS11010 | -
rxn08846_c0: Lysophospholipase L2 (2-acylglycerophosphoglycerol, n-C14:0) | H2O + 2-Acyl-sn-glycero-3-phosphoglycerol tetradecanoyl <=> H+ + Glycerophosphoglycerol + Myristic acid | cytosol | 3.1.1.5 | SGRA_RS11010 | -
rxn08851_c0: Lysophospholipase L2 (2-acylglycerophosphoglycerol, n-C18:1) | H2O + 2-Acyl-sn-glycero-3-phosphoglycerol octadec-11-enoyl <=> H+ + Glycerophosphoglycerol + octadecenoate | cytosol | 3.1.1.5 | SGRA_RS11010 | -
rxn08810_c0: Lysophospholipase L1 (2-acylglycerophosphoglycerol, n-C12:0) (periplasm) | H2O + 1-Acyl-sn-glycero-3-phosphoglycerol dodecanoyl <=> H+ + ddca + Glycerophosphoglycerol | cytosol | 3.1.1.5 | SGRA_RS11010 | -
rxn08811_c0: Lysophospholipase L1 (2-acylglycerophosphoglycerol, n-C14:0) (periplasm) | H2O + 1-Acyl-sn-glycero-3-phosphoglycerol tetradecanoyl <=> H+ + Glycerophosphoglycerol + Myristic acid | cytosol | 3.1.1.5 | SGRA_RS11010 | -
rxn08816_c0: Lysophospholipase L1 (2-acylglycerophosphoglycerol, n-C18:1) (periplasm) | H2O + 1-Acyl-sn-glycero-3-phosphoglycerol octadec-11-enoyl <=> H+ + Glycerophosphoglycerol + octadecenoate | cytosol | 3.1.1.5 | SGRA_RS11010 | -
rxn08849_c0: Lysophospholipase L2 (2-acylglycerophosphoglycerol, n-C16:1) | H2O + 2-Acyl-sn-glycero-3-phosphoglycerol hexadec-9-enoyl <=> H+ + Glycerophosphoglycerol + hexadecenoate | cytosol | 3.1.1.5 | SGRA_RS11010 | -
rxn08842_c0: Lysophospholipase L2 (2-acylglycerophosphoethanolamine, n-C16:1) | H2O + 2-Acyl-sn-glycero-3-phosphoethanolamine hexadec-9-enoyl <=> H+ + Glycerophosphoethanolamine + hexadecenoate | cytosol | 3.1.1.5 | SGRA_RS11010 | -
rxn08805_c0: Lysophospholipase L1 (2-acylglycerophosphoethanolamine, n-C14:1) (periplasm) | H2O + 1-Acyl-sn-glycero-3-phosphoethanolamine tetradec-7-enoyl <=> H+ + Glycerophosphoethanolamine + tetradecenoate | cytosol | 3.1.1.5 | SGRA_RS11010 | -
rxn08085_c0: 1-tetradec-7-enoyl-sn-glycerol 3-phosphate O-acyltransferase (n-C14:1) | H+ + Tetradecenoyl-ACP + 1-tetradec-7-enoyl-sn-glycerol 3-phosphate => ACP + 1,2-ditetradec-7-enoyl-sn-glycerol 3-phosphate | cytosol | 2.3.1.51 | SGRA_RS02630 | -
rxn08296_c0: diacylglycerol kinase (n-C14:1) | ATP + 1,2-Diacyl-sn-glycerol ditetradec-7-enoyl <=> ADP + 1,2-ditetradec-7-enoyl-sn-glycerol 3-phosphate | cytosol | 2.7.1.107 | SGRA_RS08130 | -
rxn08308_c0: CDP-diacylglycerol synthetase (n-C14:1) | CTP + 1,2-ditetradec-7-enoyl-sn-glycerol 3-phosphate <=> PPi + H+ + CDP-1,2-ditetradec-7-enoylglycerol | cytosol | 2.7.7.41 | SGRA_RS09155 | -
rxn09207_c0: Phosphatidylserine syntase (n-C14:1) | L-Serine + CDP-1,2-ditetradec-7-enoylglycerol => CMP + 2 H+ + phosphatidylserine ditetradec-7-enoyl | cytosol | 2.7.8.8 | SGRA_RS10570 | -
rxn09199_c0: Phosphatidylserine decarboxylase (n-C14:1) | 2 H+ + phosphatidylserine ditetradec-7-enoyl <=> CO2 + phosphatidylethanolamine ditetradec-7-enoyl | cytosol | 4.1.1.65 | SGRA_RS14470 | -
rxn08088_c0: 1-octadecanoyl-sn-glycerol 3-phosphate O-acyltransferase (n-C18:0) | 2 H+ + Octadecanoyl-ACP + 1-octadecanoyl-sn-glycerol 3-phosphate => ACP + 1,2-dioctadecanoyl-sn-glycerol 3-phosphate | cytosol | 2.3.1.51 | SGRA_RS02630 | -
rxn08311_c0: CDP-diacylglycerol synthetase (n-C18:0) | CTP + 1,2-dioctadecanoyl-sn-glycerol 3-phosphate <=> PPi + H+ + CDP-1,2-dioctadecanoylglycerol | cytosol | 2.7.7.41 | SGRA_RS09155 | -
rxn09210_c0: Phosphatidylserine syntase (n-C18:0) | L-Serine + CDP-1,2-dioctadecanoylglycerol => CMP + 2 H+ + phosphatidylserine dioctadecanoyl | cytosol | 2.7.8.8 | SGRA_RS10570 | -
rxn09202_c0: Phosphatidylserine decarboxylase (n-C18:0) | 2 H+ + phosphatidylserine dioctadecanoyl <=> CO2 + phosphatidylethanolamine dioctadecanoyl | cytosol | 4.1.1.65 | SGRA_RS14470 | -
rxn08299_c0: diacylglycerol kinase (n-C18:0) | ATP + 1,2-Diacyl-sn-glycerol dioctadecanoyl <=> ADP + 1,2-dioctadecanoyl-sn-glycerol 3-phosphate | cytosol | 2.7.1.107 | SGRA_RS08130 | -
rxn00758_c0: sn-Glycero-3-phosphocholine glycerophosphohydrolase | H2O + Glycerophosphocholine => H+ + Glycerol-3-phosphate + Choline | cytosol | 3.1.4.2, 3.1.4.46 | SGRA_RS06365 | -
rxn08847_c0: Lysophospholipase L2 (2-acylglycerophosphoglycerol, n-C14:1) | H2O + 2-Acyl-sn-glycero-3-phosphoglycerol tetradec-7-enoyl => H+ + Glycerophosphoglycerol + tetradecenoate | cytosol | 3.1.1.5 | SGRA_RS11010 | -
rxn08840_c0: Lysophospholipase L2 (2-acylglycerophosphoethanolamine, n-C14:1) | H2O + 2-Acyl-sn-glycero-3-phosphoethanolamine tetradec-7-enoyl => H+ + Glycerophosphoethanolamine + tetradecenoate | cytosol | 3.1.1.5 | SGRA_RS11010 | -
rxn08808_c0: Lysophospholipase L1 (2-acylglycerophosphoethanolamine, n-C18:0) (periplasm) | H2O + H+ + L-2-Lysophosphatidylethanolamine => Glycerophosphoethanolamine + ocdca | cytosol | 3.1.1.5 | SGRA_RS11010 | -
rxn08819_c0: Lysophospholipase L2 (2-acylglycerophosphotidate, n-C14:1) | H2O + 2-tetradec-7-enoyl-sn-glycerol 3-phosphate => 2 H+ + Glycerol-3-phosphate + tetradecenoate | cytosol | 3.1.1.5 | SGRA_RS11010 | -

Genes: SGRA_RS11010, SGRA_RS02630, SGRA_RS08130, SGRA_RS09155, SGRA_RS10570, SGRA_RS06365, SGRA_RS14470, SGRA_RS16380, SGRA_RS01505, SGRA_RS18705